Pentose phosphate pathway in Aliivibrio salmonicida
Subsystem of Aliivibrio_salmonicida_A_NWS_MAG_00012__testmultiplegenomes.RAST.fbamodel (TheMEMOLab/SalmonMicrobialGenomeAtlas_SMGA), a genome-scale metabolic model of Aliivibrio salmonicida. It holds 12 reactions and 15 genes.
The model file names no subsystems; reactions are grouped by the subsystem or pathway that their identifiers have in BiGG, VMH, KEGG or MetaCyc, so a group may be only a fragment of its pathway.

1. ATP:2-dehydro-3-deoxy-D-gluconate 6-phosphotransferase, EC 2.7.1.178, 2.7.1.45
   ATP + 2-keto-3-deoxygluconate -> ADP + H+ + 2-Keto-3-deoxy-6-phosphogluconate  (cytosol_0)
   Genes: Aliivibrio_salmonicida_A_NWS_MAG_00012__testmultiplegenomes.RAST.CDS.190 or Aliivibrio_salmonicida_A_NWS_MAG_00012__testmultiplegenomes.RAST.CDS.173

2. 2 dehydro 3 deoxy D gluconate 6 phosphate D glyceraldehyde 3 phosphate lyase, EC 4.1.2.-, 4.1.2.14
   2-Keto-3-deoxy-6-phosphogluconate -> Pyruvate + Glyceraldehyde3-phosphate  (cytosol_0)
   Genes: Aliivibrio_salmonicida_A_NWS_MAG_00012__testmultiplegenomes.RAST.CDS.174 or Aliivibrio_salmonicida_A_NWS_MAG_00012__testmultiplegenomes.RAST.CDS.191 or Aliivibrio_salmonicida_A_NWS_MAG_00012__testmultiplegenomes.RAST.CDS.2074

3. sedoheptulose 7 phosphate D glyceraldehyde 3 phosphate glyceronetransferase, EC 2.2.1.2
   Glyceraldehyde3-phosphate + Sedoheptulose7-phosphate <-> D-fructose-6-phosphate + D-Erythrose4-phosphate  (cytosol_0)
   Genes: Aliivibrio_salmonicida_A_NWS_MAG_00012__testmultiplegenomes.RAST.CDS.2795

4. Sedoheptulose 7 phosphate D glyceraldehyde 3 phosphate glycolaldehyde transferase, EC 2.2.1.1
   Glyceraldehyde3-phosphate + Sedoheptulose7-phosphate <-> ribose-5-phosphate + D-Xylulose5-phosphate  (cytosol_0)
   Genes: Aliivibrio_salmonicida_A_NWS_MAG_00012__testmultiplegenomes.RAST.CDS.2794 or Aliivibrio_salmonicida_A_NWS_MAG_00012__testmultiplegenomes.RAST.CDS.1192

5. D ribose 5 phosphate aldose ketose isomerase, EC 5.3.1.6
   ribose-5-phosphate <-> D-Ribulose5-phosphate  (cytosol_0)
   Genes: Aliivibrio_salmonicida_A_NWS_MAG_00012__testmultiplegenomes.RAST.CDS.780

6. D-Ribulose-5-phosphate 3-epimerase, EC 5.1.3.1
   D-Ribulose5-phosphate <-> D-Xylulose5-phosphate  (cytosol_0)
   Genes: Aliivibrio_salmonicida_A_NWS_MAG_00012__testmultiplegenomes.RAST.CDS.71

7. ATP D ribose 5 phosphate diphosphotransferase, EC 2.7.6.1
   ATP + ribose-5-phosphate <-> AMP + H+ + PRPP  (cytosol_0)
   Genes: Aliivibrio_salmonicida_A_NWS_MAG_00012__testmultiplegenomes.RAST.CDS.836

8. D-Ribose 1,5-phosphomutase, EC 5.4.2.2, 5.4.2.7
   Ribose 1-phosphate <-> ribose-5-phosphate  (cytosol_0)
   Genes: Aliivibrio_salmonicida_A_NWS_MAG_00012__testmultiplegenomes.RAST.CDS.1565

9. 2 deoxy D ribose 5 phosphate acetaldehyde lyase D glyceraldehyde 3 phosphate forming, EC 4.1.2.4
   deoxyribose-5-phosphate <-> Acetaldehyde + Glyceraldehyde3-phosphate  (cytosol_0)
   Genes: Aliivibrio_salmonicida_A_NWS_MAG_00012__testmultiplegenomes.RAST.CDS.1563

10. 6-Phospho-D-glucono-1,5-lactone lactonohydrolase, EC 3.1.1.31
   H2O + 6-phospho-D-glucono-1-5-lactone -> H+ + 6-Phospho-D-gluconate  (cytosol_0)
   Genes: Aliivibrio_salmonicida_A_NWS_MAG_00012__testmultiplegenomes.RAST.CDS.111

11. 6-Phospho-D-gluconate:NADP+ 2-oxidoreductase (decarboxylating), EC 1.1.1.351, 1.1.1.44
   NADP + 6-Phospho-D-gluconate -> NADPH + CO2 + D-Ribulose5-phosphate  (cytosol_0)
   Genes: Aliivibrio_salmonicida_A_NWS_MAG_00012__testmultiplegenomes.RAST.CDS.110 or Aliivibrio_salmonicida_A_NWS_MAG_00012__testmultiplegenomes.RAST.CDS.110

12. 2-Deoxy-D-ribose 1-phosphate 1,5-phosphomutase, EC 5.4.2.7
   deoxyribose-1-phosphate <-> deoxyribose-5-phosphate  (cytosol_0)
   Genes: Aliivibrio_salmonicida_A_NWS_MAG_00012__testmultiplegenomes.RAST.CDS.1565

Genes: Aliivibrio_salmonicida_A_NWS_MAG_00012__testmultiplegenomes.RAST.CDS.174, Aliivibrio_salmonicida_A_NWS_MAG_00012__testmultiplegenomes.RAST.CDS.191, Aliivibrio_salmonicida_A_NWS_MAG_00012__testmultiplegenomes.RAST.CDS.2074, Aliivibrio_salmonicida_A_NWS_MAG_00012__testmultiplegenomes.RAST.CDS.780, Aliivibrio_salmonicida_A_NWS_MAG_00012__testmultiplegenomes.RAST.CDS.190, Aliivibrio_salmonicida_A_NWS_MAG_00012__testmultiplegenomes.RAST.CDS.173, Aliivibrio_salmonicida_A_NWS_MAG_00012__testmultiplegenomes.RAST.CDS.71, Aliivibrio_salmonicida_A_NWS_MAG_00012__testmultiplegenomes.RAST.CDS.111, Aliivibrio_salmonicida_A_NWS_MAG_00012__testmultiplegenomes.RAST.CDS.2795, Aliivibrio_salmonicida_A_NWS_MAG_00012__testmultiplegenomes.RAST.CDS.836, Aliivibrio_salmonicida_A_NWS_MAG_00012__testmultiplegenomes.RAST.CDS.110, Aliivibrio_salmonicida_A_NWS_MAG_00012__testmultiplegenomes.RAST.CDS.2794, Aliivibrio_salmonicida_A_NWS_MAG_00012__testmultiplegenomes.RAST.CDS.1192, Aliivibrio_salmonicida_A_NWS_MAG_00012__testmultiplegenomes.RAST.CDS.1565, Aliivibrio_salmonicida_A_NWS_MAG_00012__testmultiplegenomes.RAST.CDS.1563